Pathway: Pathogenic Escherichia coli infection - Buchnera aphidicola (Cinara tujafilina)
KEGG pathway baj05130
Organism: Buchnera aphidicola (Cinara tujafilina) (Prokaryotes > Bacteria > Enterobacteria > Buchnera)
The steps and any description are KEGG's general ones. This genome's genes are matched to them by orthology.
Only part of this genome's gene assignments is listed here.
Class: Human Diseases > Infectious disease: bacterial

Genes:
- gapA (BCTU_191): glyceraldehyde 3-phosphate dehydrogenase (phosphorylating) [K00134; EC 1.2.1.12]
